Pathway: Glycerolipid metabolism - Azoarcus sp. DN11
KEGG pathway azd00561
Organism: Azoarcus sp. DN11 (Prokaryotes > Bacteria > Betaproteobacteria > Azoarcus)
Genes are placed on KEGG's reference pathway by orthology. The organism may not use every step.
Class: Metabolism > Lipid metabolism

Reactions:
1-Acyl-sn-glycerol 3-phosphate => Phosphatidate. Phosphatidate + CoA <=> 1-Acyl-sn-glycerol 3-phosphate + Acyl-CoA (R02241, EC 2.3.1.51). Catalysed by 1-acyl-sn-glycerol-3-phosphate acyltransferase: CDA09_04185, CDA09_18335.
Glycerol => sn-Glycerol 3-phosphate. ATP + Glycerol <=> ADP + sn-Glycerol 3-phosphate (R00847, EC 2.7.1.30). Catalysed by glycerol kinase: glpK (CDA09_03370).
Acyl phosphate + sn-Glycerol 3-phosphate => 1-Acyl-sn-glycerol 3-phosphate. Acyl phosphate + sn-Glycerol 3-phosphate <=> 1-Acyl-sn-glycerol 3-phosphate + Orthophosphate (R12241, EC 2.3.1.275). Catalysed by acyl phosphate:glycerol-3-phosphate acyltransferase: CDA09_03695.
1,2-Diacyl-sn-glycerol => Phosphatidate. ATP + 1,2-Diacyl-sn-glycerol <=> ADP + Phosphatidate (R02240, EC 2.7.1.107). Catalysed by diacylglycerol kinase (ATP): CDA09_18310.
1,2-Diacyl-sn-glycerol => 3-D-Glucosyl-1,2-diacylglycerol. UDP-glucose + 1,2-Diacyl-sn-glycerol <=> UDP + 3-D-Glucosyl-1,2-diacylglycerol (R02689, EC 2.4.1.315). Catalysed by processive 1,2-diacylglycerol beta-glucosyltransferase: CDA09_21565.
3-D-Glucosyl-1,2-diacylglycerol => Diglucosyldiacylglycerol. 3-D-Glucosyl-1,2-diacylglycerol + UDP-glucose <=> Diglucosyldiacylglycerol + UDP (R04377, EC 2.4.1.315). Catalysed by processive 1,2-diacylglycerol beta-glucosyltransferase: CDA09_21565.
1,2-Diacyl-sn-glycerol => 1,2-Diacyl-3-alpha-D-glucosyl-sn-glycerol. UDP-glucose + 1,2-Diacyl-sn-glycerol <=> UDP + 1,2-Diacyl-3-alpha-D-glucosyl-sn-glycerol (R10850, EC 2.4.1.337). Catalysed by 1,2-diacylglycerol 3-alpha-glucosyltransferase: CDA09_04650.
D-Glyceraldehyde <=> D-Glycerate. D-Glyceraldehyde + NAD+ + H2O <=> D-Glycerate + NADH + H+ (R01752, EC 1.2.1.3). Catalysed by aldehyde dehydrogenase (NAD+): CDA09_09115, CDA09_06605.
D-Glycerate => 2-Phospho-D-glycerate. D-Glycerate + ATP <=> 2-Phospho-D-glycerate + ADP (R08572, EC 2.7.1.165). Catalysed by glycerate 2-kinase: CDA09_06445.
Acyl-[acyl-carrier protein] => Acyl phosphate. Acyl-[acyl-carrier protein] + Orthophosphate <=> Acyl phosphate + Acyl-carrier protein (R12240, EC 2.3.1.274). Catalysed by phosphate acyltransferase: CDA09_15300.
